One subsystem of Path2Models BMID000000142113, a genome-scale metabolic model of Campylobacter jejuni subsp. jejuni (strain IA3902): 2 reactions and 2 genes.
The model assigns no subsystems; reactions are grouped by the KEGG pathway of their KEGG reaction, so a group may be only a fragment of its pathway. Arrows are two-way because the pipeline did not curate directions.

1. D-alanine:D-alanine ligase (ADP-forming), EC 6.3.2.4
   H(+) + D-alanyl-D-alanine + ADP + phosphate ⇌ 2 D-alanine zwitterion + ATP  (intracellular)
   Genes: CJSA_0754

2. alanine racemase, EC 5.1.1.1
   D-alanine zwitterion ⇌ L-alanine zwitterion  (intracellular)
   Genes: CJSA_0851

Genes: CJSA_0754, CJSA_0851

Subsystem: D-Alanine metabolism